Alanine, aspartate and glutamate metabolism in Homo sapiens
Subsystem of blankName (saracardoso/Metabolic_Models), a genome-scale metabolic model of Homo sapiens. It holds 37 reactions and 37 genes.

1. MAR03822, EC 1.5.1.12
   1-pyrroline-5-carboxylate + 2 H2O + NAD+ → glutamate + H+ + NADH  (mitochondria)
   Genes: ALDH4A1 Closed in the default model.

2. MAR03802, EC 1.4.1.3
   AKG + 2 H+ + NADH + NH3 ⇌ glutamate + H2O + NAD+  (mitochondria)
   Genes: GLUD1 or GLUD2
   Evidence: PMID 11254391, 3377777

3. MAR03804, EC 1.4.1.3
   AKG + 2 H+ + NADPH + NH3 ⇌ glutamate + H2O + NADP+  (mitochondria)
   Genes: GLUD1 or GLUD2
   Evidence: PMID 11254391, 3377777

4. MAR03827, EC 2.6.1.1
   AKG + aspartate ⇌ glutamate + OAA  (mitochondria)
   Genes: GOT2
   Evidence: PMID 3207426, 7499788, 7719646

5. MAR04693, EC 2.6.1.19
   4-aminobutyrate + AKG ⇌ glutamate + succinate semialdehyde  (mitochondria)
   Genes: ABAT

6. MAR04287, EC 1.2.1.16
   H2O + NADP+ + succinate semialdehyde → 2 H+ + NADPH + succinate  (mitochondria)
   Genes: LDHA
   Evidence: PMID 4066712, 7814412

7. MAR04285, EC 1.2.1.24, 1.2.1.16
   H2O + NAD+ + succinate semialdehyde → 2 H+ + NADH + succinate  (mitochondria)
   Genes: ALDH5A1 or KIAA0319
   Evidence: PMID 3190233, 656447, 7616245, 7814412

8. Formation of 4-Hydroxy-Butyrate, EC 2.3.1.9
   H+ + NADH + succinate semialdehyde → NAD+ + 4-Hydroxy-Butyrate  (mitochondria)
   Evidence: PMID 9553943, 3126356

9. MAR03862, EC 3.4.19.5
   asparagine + H2O → aspartate + H+ + NH3  (mitochondria)
   Genes: ASRGL1 or ASPG Closed in the default model.

10. MAR08626
   acetyl-CoA + aspartate → CoA + H+ + N-acetyl-L-aspartate  (mitochondria)
   Genes: ASPNAT Closed in the default model.

11. MAR03870, EC 1.8.1.7
   GSSG + H+ + NADPH → 2 GSH + NADP+  (mitochondria)
   Genes: GSR
   Evidence: PMID 10708558, 10781871, 1154381, 12821209, 237922, 3003504, 31912, 4380255, 6170346, 8981046, 9621574

12. MAR03873, EC 6.3.4.16
   2 ATP + CO2 + H2O + NH3 → 2 ADP + carbamoyl-phosphate + 2 H+ + Pi  (mitochondria)
   Genes: CPS1
   Evidence: PMID 15897806, 175068, 2893372, 3886433, 4347313, 7248316 Closed in the default model.

13. MAR08654, EC 6.3.4.16
   2 ATP + HCO3- + NH3 → 2 ADP + carbamoyl-phosphate + H+ + Pi  (mitochondria)
   Genes: CPS1 Closed in the default model.

14. MAR03892, EC 3.5.1.2, 3.5.1.38
   glutamine + H2O → glutamate + H+ + NH3  (mitochondria)
   Genes: GLS
   Evidence: PMID 11015561, 11130979, 17267261, 6704422

15. MAR04118, EC 1.8.1.7
   GSSG + H+ + NADPH → 2 GSH + NADP+  (cytosol)
   Genes: GSR
   Evidence: PMID 10708558, 10781871, 1154381, 12821209, 237922, 3003504, 31912, 4380255, 6170346, 8981046, 9621574

16. MAR06969, EC 3.5.1.15
   H2O + N-acetyl-L-asparagine → acetate + asparagine  (cytosol)
   Genes: ASPA or ACY3
   Evidence: PMID 10837925, 8252036 Closed in the default model.

17. MAR04172, EC 3.5.1.1, 3.5.1.38
   asparagine + H2O → aspartate + H+ + NH3  (cytosol)
   Genes: ASRGL1 or ASPG
   Evidence: PMID 4311065, 4894450 Closed in the default model.

18. MAR03811, EC 6.3.4.5
   aspartate + ATP + citrulline → AMP + argininosuccinate + H+ + PPi  (cytosol)
   Genes: ASS1
   Evidence: PMID 12055339, 518841, 6194510, 650761, 652976, 7776957

19. MAR03813, EC 4.3.2.1
   arginine + fumarate ⇌ argininosuccinate  (cytosol)
   Genes: ASL or CRCP
   Evidence: PMID 11092456, 12055339

20. MAR03829, EC 2.6.1.1
   AKG + aspartate ⇌ glutamate + OAA  (cytosol)
   Genes: GOT1 or GOT1L1
   Evidence: PMID 3207426, 7499788, 7719646

21. MAR03890, EC 6.3.1.2
   ATP + glutamate + NH3 → ADP + glutamine + Pi  (cytosol)
   Genes: GLUL or LGSN
   Evidence: PMID 11080211, 1356223, 14583610, 16213501, 7595668, 8838581, 9053810 Closed in the default model.

22. MAR09802, EC 3.5.1.2, 3.5.1.38
   glutamine + H2O → glutamate + H+ + NH3  (cytosol)
   Genes: GLS2
   Evidence: PMID 11015561, 11130979, 17267261, 6704422 Closed in the default model.

23. MAR03899, EC 2.6.1.2
   AKG + alanine ⇌ glutamate + pyruvate  (cytosol)
   Genes: GPT
   Evidence: PMID 15663181, 2088925, 454616

24. MAR04690, EC 4.1.1.15
   glutamate + H+ → 4-aminobutyrate + CO2  (cytosol)
   Genes: GAD1 or GAD2 Closed in the default model.

25. MAR06970, EC 2.6.1.2
   (S)-2-aminobutanoate + AKG ⇌ 2-oxobutyrate + glutamate  (cytosol)
   Genes: GPT
   Evidence: PMID 6820415

26. MAR04196, EC 2.6.1.15, 2.6.1.63
   glutamine + pyruvate → 2-oxoglutaramate + alanine  (cytosol)
   Genes: KYAT1
   Evidence: PMID 12850267, 1296212, 3003500, 4762917, 4797019, 4822504, 5059882

27. MAR04114, EC 3.5.1.3
   2-oxoglutaramate + H2O → AKG + H+ + NH3  (cytosol)
   Genes: NIT2
   Evidence: PMID 3003502, 319948, 4436326, 5114531, 894284

28. MAR07642
   D-alanine ⇌ alanine  (cytosol)
   Genes: PLPBP

29. MAR03903, EC 6.3.5.4
   aspartate + ATP + glutamine + H2O → AMP + asparagine + glutamate + H+ + PPi  (cytosol)
   Genes: ASNS
   Evidence: PMID 4216348

30. MAR03831, EC 4.3.1.1
   aspartate → fumarate + H+ + NH3  (cytosol)
   Genes: FH

31. MAR07641, EC 1.4.3.1
   D-aspartate + H2O + O2 → H+ + H2O2 + NH3 + OAA  (peroxisome)
   Genes: DDO

32. MAR08628, EC 3.5.1.15
   H2O + N-acetyl-L-aspartate → acetate + aspartate  (cytosol)
   Genes: ASPA or ACY3 Closed in the default model.

33. MAR03865, EC 2.6.1.1, 2.6.1.7
   3-sulfinoalanine + AKG + H+ → 3-sulfinylpyruvic acid + glutamate  (mitochondria)
   Genes: GOT2

34. MAR04109, EC 2.6.1.2
   AKG + alanine → glutamate + pyruvate  (mitochondria)
   Genes: GPT2
   Evidence: PMID 15663181, 2088925, 454616 Closed in the default model.

35. MAR04197, EC 2.6.1.15, 2.6.1.63
   glutamine + pyruvate → 2-oxoglutaramate + alanine  (mitochondria)
   Genes: AADAT or KYAT3
   Evidence: PMID 12850267, 1296212, 3003500, 4762917, 4797019, 4822504, 5059882

36. MAR04115, EC 3.5.1.3
   2-oxoglutaramate + H2O → AKG + H+ + NH3  (mitochondria)
   Genes: NIT2
   Evidence: PMID 3003502, 319948, 4436326, 5114531, 894284

37. MAR06780, EC 2.6.1.5, 2.6.1.57, 2.6.1.1
   AKG + tyrosine → 4-hydroxyphenylpyruvate + glutamate  (mitochondria)
   Genes: GOT2 or TAT Closed in the default model.

Genes: GLUD1, GLUD2, ASS1, ASL, CRCP, ALDH4A1, GOT2, GOT1, GOT1L1, FH, ASRGL1, ASPG, GSR, CPS1, GLUL, LGSN, GLS, GLS2, GPT, ASNS, GPT2, NIT2, KYAT1, AADAT, KYAT3, LDHA, GAD1, GAD2, ABAT, TAT, ASPA, ACY3, DDO, PLPBP, ASPNAT, ALDH5A1, KIAA0319